Path2Models BMID000000142416: Thiamine metabolism
Organism: Listeria monocytogenes FSL R2-561
11 reactions and 11 genes.
The model assigns no subsystems; reactions are grouped by the KEGG pathway of their KEGG reaction, so a group may be only a fragment of its pathway. Arrows are two-way because the pipeline did not curate directions.

1. ATP:thiamine-diphosphate phosphotransferase, EC 2.7.4.15, 2.7.6.2
   Thiamin triphosphate + ADP <=> ATP + Thiamine diphosphate  (intracellular)
   Genes: LMKG_00521

2. ATP:thiamine diphosphotransferase, EC 2.7.6.2
   H(+) + AMP + Thiamine diphosphate <=> ATP + Thiamine  (intracellular)
   Genes: LMKG_00521

3. Thiamin hydrolase, EC 3.5.99.2
   H2O + Thiamine <=> H(+) + 4-amino-5-hydroxymethyl-2-methylpyrimidine + 5-(2-hydroxyethyl)-4-methylthiazole  (intracellular)
   Genes: LMKG_01602

4. ATP:4-amino-5-hydroxymethyl-2-methylpyrimidine 5-phosphotransferase, EC 2.7.1.49
   H(+) + ADP + 4-amino-2-methyl-5-phosphonatomethylpyrimidine(2-) <=> ATP + 4-amino-5-hydroxymethyl-2-methylpyrimidine  (intracellular)
   Genes: LMKG_01600

5. ATP:4-methyl-5-(2-hydroxyethyl)-thiazole 2-phosphotransferase, EC 2.7.1.50
   H(+) + ADP + 4-methyl-5-(2-phosphonatooxyethyl)thiazole(2-) <=> ATP + 5-(2-hydroxyethyl)-4-methylthiazole  (intracellular)
   Genes: LMKG_01601

6. Thiamin-triphosphate phosphohydrolase, EC 3.6.1.28
   Thiamin triphosphate + H2O <=> H(+) + Thiamine diphosphate + phosphate  (intracellular)
   Genes: LMKG_00521

7. L-cysteine:[ThiI] sulfurtransferase, EC 2.8.1.7
   L-cysteine zwitterion + [Enzyme]-cysteine <=> L-alanine zwitterion + [Enzyme]-S-sulfanylcysteine  (intracellular)
   Genes: LMKG_00302 or LMKG_00611 or LMKG_00698 or LMKG_03208

8. R07461
   [Enzyme]-S-sulfanylcysteine + C15813 <=> C15814  (intracellular)
   Genes: LMKG_00612

9. ATP:4-amino-2-methyl-5-phosphomethylpyrimidine phosphotransferase, EC 2.7.4.7
   2-Methyl-4-amino-5-hydroxymethylpyrimidine diphosphate + ADP <=> ATP + 4-amino-2-methyl-5-phosphonatomethylpyrimidine(2-)  (intracellular)
   Genes: LMKG_01600

10. 2-methyl-4-amino-5-hydroxymethylpyrimidine-diphosphate:4-methyl-5-(2-phosphoethyl)-thiazole 2-methyl-4-aminopyridine-5-methenyltransferase, EC 2.5.1.3
   H(+) + 2-Methyl-4-amino-5-hydroxymethylpyrimidine diphosphate + 4-methyl-5-(2-phosphonatooxyethyl)thiazole(2-) <=> diphosphate(3-) + thiamine(1+) monophosphate(2-)  (intracellular)
   Genes: LMKG_01599

11. 1-Deoxy-D-xylulose-5-phosphate pyruvate-lyase (carboxylating), EC 2.2.1.7
   H(+) + pyruvate + D-glyceraldehyde 3-phosphate <=> CO(2) + 1-deoxy-D-xylulose 5-phosphate(2-)  (intracellular)
   Genes: LMKG_00853

Genes: LMKG_00521, LMKG_01602, LMKG_00612, LMKG_00302, LMKG_00611, LMKG_00698, LMKG_03208, LMKG_01601, LMKG_01600, LMKG_01599, LMKG_00853